One subsystem of I49 (AGStecher/OMM12-Resource), a genome-scale metabolic model of Limosilactobacillus reuteri: 22 reactions and 1 gene.

1. Succinyl-CoA:acetyl-CoA C-acyltransferase, EC 2.3.1.9, 2.3.1.16
   CoA + 3-Oxoadipyl-CoA => Acetyl-CoA + Succinyl-CoA  (cytosol)
   Genes: QQR15524_1

2. acetyl-CoA:propanoyl-CoA 2-C-acetyltransferase, EC 2.3.1.9, 2.3.1.16
   Acetyl-CoA + Propionyl-CoA <=> CoA + 2-Methylacetoacetyl-CoA  (cytosol)
   Genes: QQR15524_1

3. butanoyl-CoA:acetyl-CoA C-butanoyltransferase, EC 2.3.1.9, 2.3.1.16
   Acetyl-CoA + Butyryl-CoA <=> CoA + 3-Oxohexanoyl-CoA  (cytosol)
   Genes: QQR15524_1

4. Octanoyl-CoA:acetyl-CoA C-acyltransferase, EC 2.3.1.9, 2.3.1.16
   Acetyl-CoA + Octanoyl-CoA <=> CoA + 3-Oxodecanoyl-CoA  (cytosol)
   Genes: QQR15524_1

5. myristoyl-CoA:acetylCoA C-myristoyltransferase, EC 2.3.1.9, 2.3.1.16
   Acetyl-CoA + Myristoyl-CoA <=> CoA + 3-Oxopalmitoyl-CoA  (cytosol)
   Genes: QQR15524_1

6. Decanoyl-CoA:acetyl-CoA C-acyltransferase, EC 2.3.1.9, 2.3.1.16
   Acetyl-CoA + Decanoyl-CoA <=> CoA + 3-Oxododecanoyl-CoA  (cytosol)
   Genes: QQR15524_1

7. Hexanoyl-CoA:acetyl-CoA C-acyltransferase, EC 2.3.1.9, 2.3.1.16
   Acetyl-CoA + Hexanoyl-CoA <=> CoA + 3-Oxooctanoyl-CoA  (cytosol)
   Genes: QQR15524_1

8. rxn03796, EC 2.3.1.9, 2.3.1.16
   CoA + Benzoyl acetyl-CoA <=> H+ + Acetyl-CoA + Benzoyl-CoA  (cytosol)
   Genes: QQR15524_1

9. Acyl-CoA:acetyl-CoA C-acyltransferase, EC 2.3.1.9, 2.3.1.16
   Acetyl-CoA + Acyl-CoA <=> CoA + 3-Oxoacyl-CoA  (cytosol)
   Genes: QQR15524_1

10. Lauroyl-CoA:acetyl-CoA C-acyltransferase, EC 2.3.1.9, 2.3.1.16
   Acetyl-CoA + Lauroyl-CoA <=> CoA + 3-Oxotetradecanoyl-CoA  (cytosol)
   Genes: QQR15524_1

11. rxn07681, EC 2.3.1.9, 2.3.1.16
   Acetyl-CoA + OPC6-CoA <=> CoA + 3-Oxo-OPC8-CoA  (cytosol)
   Genes: QQR15524_1

12. rxn07685, EC 2.3.1.9, 2.3.1.16
   Acetyl-CoA + OPC4-CoA <=> CoA + 3-Oxo-OPC6-CoA  (cytosol)
   Genes: QQR15524_1

13. rxn07689, EC 2.3.1.9, 2.3.1.16
   Acetyl-CoA + (+)-7-Isojasmonic acid CoA <=> CoA + 3-Oxo-OPC4-CoA  (cytosol)
   Genes: QQR15524_1

14. rxn07727, EC 2.3.1.9, 2.3.1.16
   Acetyl-CoA + (4Z,7Z,10Z,13Z,16Z,19Z)-Docosahexaenoyl-CoA <=> CoA + (6Z,9Z,12Z,15Z,18Z,21Z)-3-Oxotetracosahexa-6,9,12,15,18,21-enoyl-CoA  (cytosol)
   Genes: QQR15524_1

15. rxn07743, EC 2.3.1.9, 2.3.1.16
   Acetyl-CoA + (4Z,7Z,10Z,13Z,16Z)-Docosapentaenoyl-CoA <=> CoA + (6Z,9Z,12Z,15Z,18Z)-3-Oxotetracosapenta-6,9,12,15,18-enoyl-CoA  (cytosol)
   Genes: QQR15524_1

16. 7-methyl-3-oxo-6-octenoyl-CoA:acetyl-CoA C-acyltransferase, EC 2.3.1.9, 2.3.1.16
   CoA + 7-Methyl-3-oxo-6-octenoyl-CoA <=> Acetyl-CoA + 5-Methylhex-4-enoyl-CoA  (cytosol)
   Genes: QQR15524_1

17. 3-methylcrotonyl-CoA:acetyl-CoA C-acyltransferase, EC 2.3.1.9, 2.3.1.16
   CoA + 5-Methyl-3-oxo-4-hexenoyl-CoA <=> H+ + Acetyl-CoA + Dimethylacryloyl-CoA  (cytosol)
   Genes: QQR15524_1

18. 3-ketoacyl-CoA thiolase, EC 2.3.1.9, 2.3.1.16
   CoA + 3-Oxostearoyl-CoA => H+ + Acetyl-CoA + Palmitoyl-CoA  (cytosol)
   Genes: QQR15524_1

19. 3alpha,7alpha,12alpha-trihydroxy-5beta-cholanoyl-CoA:propanoyl-CoA C-acyltransferase, EC 2.3.1.176, 2.3.1.154
   Propionyl-CoA + Choloyl-CoA <=> CoA + 3alpha,7alpha,12alpha-Trihydroxy-5beta-24-oxocholestanoyl-CoA  (cytosol)

20. acetyl-CoA C-acyltransferase, putative / 3-ketoacyl-CoA thiolase, putative, EC 2.3.1.9, 2.3.1.16
   CoA + 3alpha,7alpha-Dihydroxy-5beta-24-oxocholestanoyl-CoA => Propionyl-CoA + Chenodeoxyglycocholoyl-CoA  (cytosol)
   Genes: QQR15524_1

21. 4,8,12-Trimethyltridecanoyl-CoA:propanoyl-CoA C2-4,8,12-trimethyltridecanoyltransferase, EC 2.3.1.176, 2.3.1.154
   Propionyl-CoA + 4,8,12-Trimethyltridecanoyl-CoA <=> CoA + 3-Oxopristanoyl-CoA  (cytosol)

22. Propanoyl-CoA:acetyl-CoA C-acyltransferase, EC 2.3.1.176, 2.3.1.154
   Propionyl-CoA + Chenodeoxycholoyl-CoA <=> CoA + 3alpha,7alpha-Dihydroxy-5beta-24-oxocholestanoyl-CoA  (cytosol)

Subsystem: cholesterol degradation to androstenedione I (cholesterol oxidase)